One subsystem of AGORA2 Acinetobacter baumannii Naval 82, a genome-scale metabolic model of Acinetobacter baumannii Naval 82, version 2.01: 26 reactions and 34 genes.

1. trans-4-Hydroxy-L-proline 2-epimerase, EC 5.1.1.8
   trans-4-hydroxy-L-proline <=> cis-4-Hydroxy-D-proline  (cytosol)
   Genes: ACINNAV82_RS09475
   MetaNetX MNXR85052

2. cis-4-Hydroxy-D-proline:oxygen oxidoreductase (deaminating), EC 1.4.3.3
   cis-4-Hydroxy-D-proline + O2 => 1-Pyrroline-4-hydroxy-2-carboxylate + Hydrogen peroxide + H+  (cytosol)
   Genes: ACINNAV82_RS09470
   MetaNetX MNXR5468

3. 1-Pyrroline-4-hydroxy-2-carboxylate aminohydrolase (decyclizing), EC 3.5.4.22
   1-Pyrroline-4-hydroxy-2-carboxylate + H2O + H+ <=> 2,5-Dioxopentanoate + Ammonium  (cytosol)
   Genes: ACINNAV82_RS09490
   MetaNetX MNXR93752

4. 5-deoxyadenosine nuclosidase
   5-Deoxyadenosine + H2O => 5-deoxyribose + Adenine  (cytosol)

5. acetylglutamate kinase, EC 2.7.2.8
   N-acetyl-L-glutamate(2-) + ATP => N-acetyl-L-gamma-glutamyl phosphate(3-) + ADP  (cytosol)
   Genes: 903921.3.1280_19_1.peg
   MetaNetX MNXR382

6. acetylornithine transaminase, EC 2.6.1.11
   N(2)-acetyl-L-ornithine + 2-Oxoglutarate <=> 2-acetamido-5-oxopentanoate + L-glutamate  (cytosol)
   Genes: 903921.3.2848_7.peg
   MetaNetX MNXR30610

7. glutamate 5-kinase, EC 2.7.2.11
   ATP + L-glutamate => ADP + L-Glutamate 5-phosphate  (cytosol)
   Genes: 903921.3.2289.peg
   MetaNetX MNXR32778

8. Glutamate-5-semialdehyde dehydrogenase, reversible, EC 1.2.1.41
   L-Glutamate 5-phosphate + H+ + NADPH <=> L-Glutamate 5-semialdehyde + NADP+ + phosphate  (cytosol)
   Genes: 903921.3.2705.peg
   MetaNetX MNXR2454

9. Adenosylmethionine Decarboxylase, EC 4.1.1.50
   S-Adenosyl-L-methionine + H+ => S-Adenosylmethioninamine + CO2  (cytosol)
   Rhea 15984; KEGG R00178; MetaNetX MNXR95455

10. allophanate hydrolase, EC 3.5.1.54
   Allophanate + H2O + 3 H+ => 2 CO2 + 2 Ammonium  (cytosol)
   Genes: ACINNAV82_RS07310 or (ACINNAV82_RS18175 and ACINNAV82_RS18175)
   MetaNetX MNXR81667

11. Arginine deiminase, EC 3.5.3.6
   L-arginine + H2O => L-citrulline + Ammonium  (cytosol)
   MetaNetX MNXR81722

12. Arginine succinyltransferase, EC 2.3.1.109
   L-arginine + Succinyl-CoA => CoA + H+ + N2-Succinyl-L-arginine  (cytosol)
   Genes: ACINNAV82_RS17270 or ACINNAV82_RS11225
   MetaNetX MNXR879

13. Succinylarginine dihydrolase, EC 2.6.1.69
   2 H2O + 2 H+ + N2-Succinyl-L-arginine => CO2 + 2 Ammonium + N2-Succinyl-L-ornithine  (cytosol)
   Genes: ACINNAV82_RS17280
   MetaNetX MNXR84149

14. Succinylornithine transaminase, EC 2.6.1.81
   2-Oxoglutarate + N2-Succinyl-L-ornithine => L-glutamate + N2-Succinyl-L-glutamate 5-semialdehyde  (cytosol)
   Genes: ACINNAV82_RS11230 or ACINNAV82_RS17265
   MetaNetX MNXR32423

15. Succinylglutamic semialdehyde dehydrogenase, EC 1.2.1.71
   H2O + NAD+ + N2-Succinyl-L-glutamate 5-semialdehyde => 2 H+ + NADH + N2-Succinyl-L-glutamate  (cytosol)
   Genes: ACINNAV82_RS17275
   MetaNetX MNXR4831

16. Succinylglutamate desuccinylase, EC 3.5.1.96
   H2O + N2-Succinyl-L-glutamate => L-glutamate + Succinate  (cytosol)
   Genes: ACINNAV82_RS17285
   MetaNetX MNXR32394

17. Carbamate kinase, EC 2.7.2.2
   ATP + CO2 + Ammonium <=> ADP + Carbamoyl phosphate + 2 H+  (cytosol)
   MetaNetX MNXR81878

18. L-Erythro-4-Hydroxyglutamate:2-Oxoglutarate Aminotransferase, EC 2.6.1.1
   2-Oxoglutarate + erythro-4-hydroxy-L-glutamate(1-) => 4-hydroxy-2-oxoglutarate(2-) + L-glutamate  (cytosol)
   Genes: ACINNAV82_RS13265 or ACINNAV82_RS10850 or ACINNAV82_RS16350 or ACINNAV82_RS05900 or ACINNAV82_RS15575
   MetaNetX MNXR33771

19. 2-dehydro-3-deoxy-phosphogluconate aldolase, EC 4.1.2.14
   4-hydroxy-2-oxoglutarate(2-) <=> glyoxylate + Pyruvate  (cytosol)
   Genes: ACINNAV82_RS18410 and ACINNAV82_RS18410
   MetaNetX MNXR1487

20. methylthioadenosine nucleosidase, EC 3.2.2.16
   5-Methylthioadenosine + H2O => 5-Methylthio-D-ribose + Adenine  (cytosol)
   Genes: ACINNAV82_RS08700 and ACINNAV82_RS08700
   MetaNetX MNXR3638

21. ornithine transaminase, EC 2.6.1.13
   2-Oxoglutarate + Ornithine => L-Glutamate 5-semialdehyde + L-glutamate  (cytosol)
   MetaNetX MNXR32050

22. L-ProlineNADP+ 5-oxidoreductase, EC 1.5.1.2
   NADP+ + L-proline <=> 1-Pyrroline-5-carboxylate + 2 H+ + NADPH  (cytosol)
   Genes: ACINNAV82_RS08910 or ACINNAV82_RS20135 or ACINNAV82_RS19665
   MetaNetX MNXR7299

23. L-ProlineNAD+ 5-Oxidoreductase, EC 1.5.1.2, 1.5.99.8
   NAD+ + L-proline => 1-Pyrroline-5-carboxylate + 2 H+ + NADH  (cytosol)
   Genes: ACINNAV82_RS19665 or ACINNAV82_RS20135 or ACINNAV82_RS08910
   Rhea 14108; KEGG R01248; MetaNetX MNXR102303

24. Proline Dehydrogenase, EC 1.5.-.-, 1.5.99.8
   FAD + L-proline => 1-Pyrroline-5-carboxylate + FADH2 + H+  (cytosol)
   Genes: ACINNAV82_RS12595
   KEGG R10507; MetaNetX MNXR103187

25. Proline dehydrogenase (trans-4-Hydroxy-L-proline), EC 1.5.99.8
   trans-4-hydroxy-L-proline + FAD <=> L-1-Pyrroline-3-hydroxy-5-carboxylate + FADH2 + H+  (cytosol)
   Genes: ACINNAV82_RS12595
   MetaNetX MNXR85051

26. urease, EC 3.5.1.5
   H2O + 2 H+ + Urea => CO2 + 2 Ammonium  (cytosol)
   Genes: (ACINNAV82_RS23140 and ACINNAV82_RS23150 and ACINNAV82_RS23155) or (ACINNAV82_RS23135 and ACINNAV82_RS23130 and ACINNAV82_RS23125 and ACINNAV82_RS23160)
   MetaNetX MNXR84402

Genes: ACINNAV82_RS09490, ACINNAV82_RS09475, ACINNAV82_RS09470, 903921.3.1280_19_1.peg, 903921.3.2848_7.peg, ACINNAV82_RS07310, ACINNAV82_RS18175, ACINNAV82_RS17270, ACINNAV82_RS11225, ACINNAV82_RS18410, ACINNAV82_RS13265, ACINNAV82_RS10850, ACINNAV82_RS16350, ACINNAV82_RS05900, ACINNAV82_RS15575, 903921.3.2705.peg, 903921.3.2289.peg, ACINNAV82_RS08700, ACINNAV82_RS08910, ACINNAV82_RS20135, ACINNAV82_RS19665, ACINNAV82_RS12595, ACINNAV82_RS17280, ACINNAV82_RS17285, ACINNAV82_RS17275, ACINNAV82_RS11230, ACINNAV82_RS17265, ACINNAV82_RS23140, ACINNAV82_RS23150, ACINNAV82_RS23155, ACINNAV82_RS23135, ACINNAV82_RS23130, ACINNAV82_RS23125, ACINNAV82_RS23160

Subsystem: Arginine and proline metabolism